1867846.3 (emmamglass/ProbioticsAndWomensHealth): Peptidoglycan biosynthesis
Organism: Legionella clemsonensis
8 reactions and 10 genes.
The model file names no subsystems; reactions are grouped by the subsystem or pathway that their identifiers have in BiGG, VMH, KEGG or MetaCyc, so a group may be only a fragment of its pathway.
Identifiers like hmo:HM1_1592 are KEGG genes, often of other species, which seem to stand in for this genome's matching genes.

reaction | equation | compartment | EC | gene rule | PMID
rxn03140_c: Udp-N-Acetylmuramoyl-L-Alanyl-D-Glutamyl-L-Lysine:Alanyl-D-Alanine Ligase (Adp-Forming) | UDP-N-acetylmuramoyl-L-alanyl-D-glutamyl-L-lysine + ATP + Ala-Ala <-> UDP-N-acetylmuramoyl-L-alanyl-D-glutamyl-L-lysyl-D-alanyl-D-alanine + ADP + Phosphate + H+ | cytosol | 6.3.2.10 | hmo:HM1_1592 or mmc:Mmcs_4665 or dsf:UWK_01734 or net:Neut_0908 or lcd:clem_01875 or halk:CUU95_12670 | -
rxn03901_c: Undecaprenyl-diphosphate phosphohydrolase | Bactoprenyl diphosphate + H2O -> Phosphate + 2 H+ + Undecaprenylphosphate | cytosol | 3.6.1.27 | psed:DM292_00360 | -
rxn03903_c: Udpmurac(Oyl-L-Ala-D-Gamma-Glu-L-Lys-D-Ala-D-Ala):Undecaprenyl-Phosphate Phospho-N-Acetylmuramoyl-Pentapeptide-Transferase | Undecaprenylphosphate + UDPMurAc(oyl-L-Ala-D-gamma-Glu-L-Lys-D-Ala-D-Ala) <-> MurAc(oyl-L-Ala-D-gamma-Glu-L-Lys-D-Ala-D-Ala)-diphospho- undecaprenol + UMP | cytosol | 2.7.8.13 | lcd:clem_01880 | -
rxn03904_c: Udp-N-Acetylmuramoyl-L-Alanyl-Gamma-D-Glutamyl-Meso-2,6-Diaminopimeloyl-D-Alanyl-D-Alanine:Undecaprenyl-Phosphate Phospho-N-Acetylmuramoyl-Pentapeptide-Transferase | UDP-N-acetylmuramoyl-L-alanyl-D-glutamyl-6-carboxy-L-lysyl-D-alanyl- D-alanine + Undecaprenylphosphate <-> Undecaprenyl-diphospho-N-acetylmuramoyl-L-alanyl-D-glutamyl-meso-2-6-diaminopimeloyl-D-alanyl-D-alanine + UMP | cytosol | 2.7.8.13 | lcd:clem_01880 | -
rxn03408_c: Udp-N-Acetyl-D-Glucosamine:Undecaprenyl-Diphospho-N-Acetylmuramoyl-L-Alanyl-Gamma-D-Glutamyl-Meso-2,6-Diaminopimeloyl-D-Alanyl-D-Alanine 4-Beta-N-Acetylglucosaminlytransferase | UDP-N-acetylglucosamine + Undecaprenyl-diphospho-N-acetylmuramoyl-L-alanyl-D-glutamyl-meso-2-6-diaminopimeloyl-D-alanyl-D-alanine <-> Undecaprenyl-diphospho-N-acetylmuramoyl--N-acetylglucosamine-L-ala-D-glu-meso-2-6-diaminopimeloyl-D-ala-D-ala + UDP | cytosol | 2.4.1.227 | lcd:clem_09135 or lxy:O159_16300 | -
rxn03933_c: Udp-N-Acetyl-D-Glucosamine:N-Acetyl-Alpha-D-Muramyl(Oyl-L-Ala-Gamma-D-Glu-L-Lys-D-Ala-D-Ala)-Diphosphoundecaprenol 4-Beta-N-Acetylglucosaminlytransferase | UDP-N-acetylglucosamine + MurAc(oyl-L-Ala-D-gamma-Glu-L-Lys-D-Ala-D-Ala)-diphospho- undecaprenol <-> Undecaprenyl-diphospho-N-acetylmuramoyl-(N-acetylglucosamine)-L-alanyl-gamma-D-glutamyl-L-lysyl-D-alanyl-D-alanine + UDP | cytosol | 2.4.1.227 | lcd:clem_09135 or lxy:O159_16300 | -
rxn02010_c: UDP-N-acetylmuramoyl-L-alanyl-D-glutamate:L-lysine ligase | ATP + L-Lysine + UDP-N-acetylmuramoyl-L-alanyl-D-glutamate -> UDP-N-acetylmuramoyl-L-alanyl-gamma-D-glutamyl-L-lysine + ADP + Phosphate + H+ | cytosol | 6.3.2.7 | - | -
rxn03141_c: UDP-N-acetylmuramoyl-L-alanyl-D-glutamyl-L-lysine:alanyl-D-alanine | UDP-N-acetylmuramoyl-L-alanyl-gamma-D-glutamyl-L-lysine + ATP + Ala-Ala -> UDPMurAc(oyl-L-Ala-D-gamma-Glu-L-Lys-D-Ala-D-Ala) + ADP + Phosphate + H+ | cytosol | 6.3.2.10 | - | -